bin17.fa_assembly.RAST.mdl (vicru93/Community-scale-metabolic-modelling-in-AD): Amino sugar and nucleotide sugar metabolism
Organism: an organism or community that the file does not name
8 reactions and 17 genes.
The model file names no subsystems; reactions are grouped by the subsystem or pathway that their identifiers have in BiGG, VMH, KEGG or MetaCyc, so a group may be only a fragment of its pathway.

reaction | equation | compartment | EC | gene rule | PMID
rxn01484_c0: N-Acetyl-D-glucosamine-6-phosphate amidohydrolase | H2O + N-Acetyl-D-glucosamine 6-phosphate ⇌ Acetate + D-Glucosamine phosphate | cytosol | 3.5.1.25 | bin17.fa_assembly.RAST.CDS.2047_mRNA and bin17.fa_assembly.RAST.CDS.2047 | -
rxn00552_c0: D-glucosamine-6-phosphate aminohydrolase (ketol isomerizing) | H2O + D-Glucosamine phosphate → NH3 + D-fructose-6-phosphate | cytosol | 3.5.99.6 | bin17.fa_assembly.RAST.CDS.1422 and bin17.fa_assembly.RAST.CDS.1422_mRNA | -
rxn01485_c0: D-Glucosamine 1-phosphate 1,6-phosphomutase | D-Glucosamine1-phosphate ⇌ D-Glucosamine phosphate | cytosol | 5.4.2.10 | bin17.fa_assembly.RAST.CDS.1219 and bin17.fa_assembly.RAST.CDS.1980 and bin17.fa_assembly.RAST.CDS.1219_mRNA and bin17.fa_assembly.RAST.CDS.1980_mRNA | -
rxn01951_c0: ATP:N-acyl-D-mannosamine 6-phosphotransferase | ATP + N-Acetyl-D-mannosamine → ADP + H+ + N-Acetylmannosamine 6-phosphate | cytosol | 2.7.1.60 | bin17.fa_assembly.RAST.CDS.1186 and bin17.fa_assembly.RAST.CDS.1186_mRNA | -
rxn02285_c0: UDP-N-acetylmuramate:NADP+ oxidoreductase | NADP + UDP-MurNAc ⇌ NADPH + H+ + UDP-N-acetylglucosamine enolpyruvate | cytosol | 1.1.1.158, 1.3.1.98 | (bin17.fa_assembly.RAST.CDS.2085 and bin17.fa_assembly.RAST.CDS.2085_mRNA) or bin17.fa_assembly.RAST.CDS.2085 | -
rxn03638_c0: Acetyl-CoA:D-glucosamine-1-phosphate N-acetyltransferase | Acetyl-CoA + D-Glucosamine1-phosphate → CoA + H+ + N-Acetyl-D-glucosamine1-phosphate | cytosol | 2.3.1.157 | bin17.fa_assembly.RAST.CDS.755_mRNA and bin17.fa_assembly.RAST.CDS.755 and bin17.fa_assembly.RAST.CDS.2126 | -
rxn00293_c0: UTP:N-acetyl-alpha-D-glucosamine-1-phosphate uridylyltransferase | UTP + N-Acetyl-D-glucosamine1-phosphate → PPi + UDP-N-acetylglucosamine | cytosol | 2.7.7.23 | bin17.fa_assembly.RAST.CDS.755_mRNA and bin17.fa_assembly.RAST.CDS.755 and bin17.fa_assembly.RAST.CDS.2126 | -
rxn00461_c0: Phosphoenolpyruvate:UDP-N-acetyl-D-glucosamine 1-carboxyvinyl-transferase | UDP-N-acetylglucosamine + Phosphoenolpyruvate → Phosphate + UDP-N-acetylglucosamine enolpyruvate | cytosol | 2.5.1.7 | bin17.fa_assembly.RAST.CDS.526 and bin17.fa_assembly.RAST.CDS.526_mRNA | -

Genes: bin17.fa_assembly.RAST.CDS.2047_mRNA, bin17.fa_assembly.RAST.CDS.2047, bin17.fa_assembly.RAST.CDS.1186, bin17.fa_assembly.RAST.CDS.1186_mRNA, bin17.fa_assembly.RAST.CDS.1422, bin17.fa_assembly.RAST.CDS.1422_mRNA, bin17.fa_assembly.RAST.CDS.2085, bin17.fa_assembly.RAST.CDS.2085_mRNA, bin17.fa_assembly.RAST.CDS.526, bin17.fa_assembly.RAST.CDS.526_mRNA, bin17.fa_assembly.RAST.CDS.755_mRNA, bin17.fa_assembly.RAST.CDS.755, bin17.fa_assembly.RAST.CDS.2126, bin17.fa_assembly.RAST.CDS.1219, bin17.fa_assembly.RAST.CDS.1980, bin17.fa_assembly.RAST.CDS.1219_mRNA, bin17.fa_assembly.RAST.CDS.1980_mRNA